Transport, Inner Membrane in Gilliamella apicola (part 1 of 2)
Subsystem of Gilliamella_apicola_wkB1GF (mSoraya/microbial_interactions), a genome-scale metabolic model of Gilliamella apicola. It holds 217 reactions and 110 genes.
The model file names no subsystems; reactions are grouped by the subsystem or pathway that their identifiers have in BiGG, VMH, KEGG or MetaCyc, so a group may be only a fragment of its pathway.

1. 1,2 diacylglycerol transport via flipping (periplasm to cytoplasm, n-C12:0) (12DGR120tipp)
   1,2-Diacyl-sn-glycerol (didodecanoyl, n-C12:0) [periplasm] -> 1,2-Diacyl-sn-glycerol (didodecanoyl, n-C12:0) [cytosol]

2. 1,2 diacylglycerol transport via flipping (periplasm to cytoplasm, n-C14:0) (12DGR140tipp)
   1,2-Diacyl-sn-glycerol (ditetradecanoyl, n-C14:0) [periplasm] -> 1,2-Diacyl-sn-glycerol (ditetradecanoyl, n-C14:0) [cytosol]

3. 1,2 diacylglycerol transport via flipping (periplasm to cytoplasm, n-C14:1) (12DGR141tipp)
   1,2-Diacyl-sn-glycerol (ditetradec-7-enoyl, n-C14:1) [periplasm] -> 1,2-Diacyl-sn-glycerol (ditetradec-7-enoyl, n-C14:1) [cytosol]

4. 1,2 diacylglycerol transport via flipping (periplasm to cytoplasm, n-C16:0) (12DGR160tipp)
   1,2-Diacyl-sn-glycerol (dihexadecanoyl, n-C16:0) [periplasm] -> 1,2-Diacyl-sn-glycerol (dihexadecanoyl, n-C16:0) [cytosol]

5. 1,2 diacylglycerol transport via flipping (periplasm to cytoplasm, n-C16:1) (12DGR161tipp)
   1,2-Diacyl-sn-glycerol (dihexadec-9-enoyl, n-C16:1) [periplasm] -> 1,2-Diacyl-sn-glycerol (dihexadec-9-enoyl, n-C16:1) [cytosol]

6. 1,2 diacylglycerol transport via flipping (periplasm to cytoplasm, n-C18:0) (12DGR180tipp)
   1,2-Diacyl-sn-glycerol (dioctadecanoyl, n-C18:0) [periplasm] -> 1,2-Diacyl-sn-glycerol (dioctadecanoyl, n-C18:0) [cytosol]

7. 1,2 diacylglycerol transport via flipping (periplasm to cytoplasm, n-C18:1) (12DGR181tipp)
   1,2-Diacyl-sn-glycerol (dioctadec-11-enoyl, n-C18:1) [periplasm] -> 1,2-Diacyl-sn-glycerol (dioctadec-11-enoyl, n-C18:1) [cytosol]

8. (R)-Propane-1,2-diol facilitated transport (periplasm) (12PPDRtpp)
   (R)-Propane-1,2-diol [periplasm] <-> (R)-Propane-1,2-diol [cytosol]

9. (S)-Propane-1,2-diol facilitated transport (periplasm) (12PPDStpp)
   (S)-Propane-1,2-diol [periplasm] <-> (S)-Propane-1,2-diol [cytosol]

10. 2-Acyl-sn-glycero-3-phosphatidate (n-C12:0) transporter via facilitated diffusion (periplasm) (2AGPA120tipp)
   2-dodecanoyl-sn-glycerol 3-phosphate [periplasm] -> 2-dodecanoyl-sn-glycerol 3-phosphate [cytosol]
   Genes: lplT [WP_025314651_1]

11. 2-Acyl-sn-glycero-3-phosphatidate (n-C14:0) transporter via facilitated diffusion (periplasm) (2AGPA140tipp)
   2-tetradecanoyl-sn-glycerol 3-phosphate [periplasm] -> 2-tetradecanoyl-sn-glycerol 3-phosphate [cytosol]
   Genes: lplT [WP_025314651_1]

12. 2-Acyl-sn-glycero-3-phosphatidate (n-C14:1) transporter via facilitated diffusion (periplasm) (2AGPA141tipp)
   2-tetradec-7-enoyl-sn-glycerol 3-phosphate [periplasm] -> 2-tetradec-7-enoyl-sn-glycerol 3-phosphate [cytosol]
   Genes: lplT [WP_025314651_1]

13. 2-Acyl-sn-glycero-3-phosphatidate (n-C16:1) transporter via facilitated diffusion (periplasm) (2AGPA161tipp)
   2-hexadec-9-enoyl-sn-glycerol 3-phosphate [periplasm] -> 2-hexadec-9-enoyl-sn-glycerol 3-phosphate [cytosol]
   Genes: lplT [WP_025314651_1]

14. 2-Acyl-sn-glycero-3-phosphatidate (n-C18:1) transporter via facilitated diffusion (periplasm) (2AGPA181tipp)
   2-octadec-11-enoyl-sn-glycerol 3-phosphate [periplasm] -> 2-octadec-11-enoyl-sn-glycerol 3-phosphate [cytosol]
   Genes: lplT [WP_025314651_1]

15. 2-Acyl-sn-glycero-3-phosphoethanolamine (n-C12:0) transporter via facilitated diffusion (periplasm) (2AGPE120tipp)
   2-Acyl-sn-glycero-3-phosphoethanolamine (n-C12:0) [periplasm] -> 2-Acyl-sn-glycero-3-phosphoethanolamine (n-C12:0) [cytosol]
   Genes: lplT [WP_025314651_1]

16. 2-Acyl-sn-glycero-3-phosphoethanolamine (n-C14:0) transporter via facilitated diffusion (periplasm) (2AGPE140tipp)
   2-Acyl-sn-glycero-3-phosphoethanolamine (n-C14:0) [periplasm] -> 2-Acyl-sn-glycero-3-phosphoethanolamine (n-C14:0) [cytosol]
   Genes: lplT [WP_025314651_1]

17. 2-Acyl-sn-glycero-3-phosphoethanolamine (n-C14:1) transporter via facilitated diffusion (periplasm) (2AGPE141tipp)
   2-Acyl-sn-glycero-3-phosphoethanolamine (n-C14:1) [periplasm] -> 2-Acyl-sn-glycero-3-phosphoethanolamine (n-C14:1) [cytosol]
   Genes: lplT [WP_025314651_1]

18. 2-Acyl-sn-glycero-3-phosphoethanolamine (n-C16:0) transporter via facilitated diffusion (periplasm) (2AGPE160tipp)
   2-Acyl-sn-glycero-3-phosphoethanolamine (n-C16:0) [periplasm] -> 2-Acyl-sn-glycero-3-phosphoethanolamine (n-C16:0) [cytosol]
   Genes: lplT [WP_025314651_1]

19. 2-Acyl-sn-glycero-3-phosphoethanolamine (n-C16:1) transporter via facilitated diffusion (periplasm) (2AGPE161tipp)
   2-Acyl-sn-glycero-3-phosphoethanolamine (n-C16:1) [periplasm] -> 2-Acyl-sn-glycero-3-phosphoethanolamine (n-C16:1) [cytosol]
   Genes: lplT [WP_025314651_1]

20. 2-Acyl-sn-glycero-3-phosphoethanolamine (n-C18:0) transporter via facilitated diffusion (periplasm) (2AGPE180tipp)
   2-Acyl-sn-glycero-3-phosphoethanolamine (n-C18:0) [periplasm] -> 2-Acyl-sn-glycero-3-phosphoethanolamine (n-C18:0) [cytosol]
   Genes: lplT [WP_025314651_1]

21. 2-Acyl-sn-glycero-3-phosphoethanolamine (n-C18:1) transporter via facilitated diffusion (periplasm) (2AGPE181tipp)
   2-Acyl-sn-glycero-3-phosphoethanolamine (n-C18:1) [periplasm] -> 2-Acyl-sn-glycero-3-phosphoethanolamine (n-C18:1) [cytosol]
   Genes: lplT [WP_025314651_1]

22. 2-Acyl-sn-glycero-3-phosphoglycerol (n-C12:0) transporter via facilitated diffusion (periplasm) (2AGPG120tipp)
   2-Acyl-sn-glycero-3-phosphoglycerol (n-C12:0) [periplasm] -> 2-Acyl-sn-glycero-3-phosphoglycerol (n-C12:0) [cytosol]
   Genes: lplT [WP_025314651_1]

23. 2-Acyl-sn-glycero-3-phosphoglycerol (n-C14:0) transporter via facilitated diffusion (periplasm) (2AGPG140tipp)
   2-Acyl-sn-glycero-3-phosphoglycerol (n-C14:0) [periplasm] -> 2-Acyl-sn-glycero-3-phosphoglycerol (n-C14:0) [cytosol]
   Genes: lplT [WP_025314651_1]

24. 2-Acyl-sn-glycero-3-phosphoglycerol (n-C14:1) transporter via facilitated diffusion (periplasm) (2AGPG141tipp)
   2-Acyl-sn-glycero-3-phosphoglycerol (n-C14:1) [periplasm] -> 2-Acyl-sn-glycero-3-phosphoglycerol (n-C14:1) [cytosol]
   Genes: lplT [WP_025314651_1]

25. 2-Acyl-sn-glycero-3-phosphoglycerol (n-C16:0) transporter via facilitated diffusion (periplasm) (2AGPG160tipp)
   2-Acyl-sn-glycero-3-phosphoglycerol (n-C16:0) [periplasm] -> 2-Acyl-sn-glycero-3-phosphoglycerol (n-C16:0) [cytosol]
   Genes: lplT [WP_025314651_1]

26. 2-Acyl-sn-glycero-3-phosphoglycerol (n-C16:1) transporter via facilitated diffusion (periplasm) (2AGPG161tipp)
   2-Acyl-sn-glycero-3-phosphoglycerol (n-C16:1) [periplasm] -> 2-Acyl-sn-glycero-3-phosphoglycerol (n-C16:1) [cytosol]
   Genes: lplT [WP_025314651_1]

27. 2-Acyl-sn-glycero-3-phosphoglycerol (n-C18:0) transporter via facilitated diffusion (periplasm) (2AGPG180tipp)
   2-Acyl-sn-glycero-3-phosphoglycerol (n-C18:0) [periplasm] -> 2-Acyl-sn-glycero-3-phosphoglycerol (n-C18:0) [cytosol]
   Genes: lplT [WP_025314651_1]

28. 2-Acyl-sn-glycero-3-phosphoglycerol (n-C18:1) transporter via facilitated diffusion (periplasm) (2AGPG181tipp)
   2-Acyl-sn-glycero-3-phosphoglycerol (n-C18:1) [periplasm] -> 2-Acyl-sn-glycero-3-phosphoglycerol (n-C18:1) [cytosol]
   Genes: lplT [WP_025314651_1]

29. 3-hydroxypropionate transport via proton symport (periplasm) (3HPPtpp)
   3-Hydroxypropanoate [cytosol] + H+ [cytosol] -> 3-Hydroxypropanoate [periplasm] + H+ [periplasm]

30. 3 Phospho D glycerate phosphate antiporter periplasm (3PGt6pp)
   Phosphate [cytosol] + 3-Phospho-D-glycerate [periplasm] -> 3-Phospho-D-glycerate [cytosol] + Phosphate [periplasm]

31. 4 hydroxyphenylacetate transport in via proton symport periplasm (4HOXPACt2pp)
   H+ [periplasm] + 4-Hydroxyphenylacetate [periplasm] -> H+ [cytosol] + 4-Hydroxyphenylacetate [cytosol]
   Genes: GAPWK_RS07580 [WP_025315639_1]

32. 4-hydroxy-L-threonine transport (4HTHRtrpp)
   H+ [periplasm] + 4-Hydroxy-L-threonine [periplasm] <-> 4-Hydroxy-L-threonine [cytosol] + H+ [cytosol]

33. 5-Dehydro-D-gluconate transport via proton symport, reversible (periplasm) (5DGLCNt2rpp)
   5-Dehydro-D-gluconate [periplasm] + H+ [periplasm] <-> 5-Dehydro-D-gluconate [cytosol] + H+ [cytosol]

34. 5-Methylthio-D-ribose transport via proton symport (periplasm) (5MTRtpp)
   5-Methylthio-D-ribose [cytosol] + H+ [cytosol] -> 5-Methylthio-D-ribose [periplasm] + H+ [periplasm]

35. Acetoacetate transport via proton symport  (periplasm) (ACACt2pp)
   Acetoacetate [periplasm] + H+ [periplasm] <-> Acetoacetate [cytosol] + H+ [cytosol]

36. Acetaldehyde reversible transport (periplasm) (ACALDtpp)
   Acetaldehyde [periplasm] <-> Acetaldehyde [cytosol]
   Genes: none (spontaneous)

37. N-Acetyl-D-glucosamine transport via PEP:Pyr PTS  (periplasm) (ACGAptspp)
   Phosphoenolpyruvate [cytosol] + N-Acetyl-D-glucosamine [periplasm] -> N-Acetyl-D-glucosamine 6-phosphate [cytosol] + Pyruvate [cytosol]
   Genes: ptsH [WP_025316545_1] and nagE [WP_025316794_1]

38. N-acetyl-D-mannosamine transport via PTS  (periplasm) (ACMANAptspp)
   Phosphoenolpyruvate [cytosol] + N-Acetyl-D-mannosamine [periplasm] -> N-Acetyl-D-mannosamine 6-phosphate [cytosol] + Pyruvate [cytosol]
   Genes: (GAPWK_RS01535 [WP_025314535_1] and GAPWK_RS01540 [WP_025314536_1] and WP_025314648.1 and ptsH [WP_025316545_1]) or (GAPWK_RS01535 [WP_025314535_1] and GAPWK_RS01540 [WP_025314536_1] and WP_025314648.1 and ptsH [WP_025316545_1] and ptsI [WP_025316546_1])

39. N-acetylneuraminate proton symport (periplasm) (ACNAMt2pp)
   N-Acetylneuraminate [periplasm] + H+ [periplasm] -> N-Acetylneuraminate [cytosol] + H+ [cytosol]
   Genes: GAPWK_RS09580 [WP_025316017_1]

40. O-Acetyl-L-serine export via facilitated transport (ACSERtpp)
   O-Acetyl-L-serine [cytosol] -> O-Acetyl-L-serine [periplasm]
   Genes: GAPWK_RS01000 [WP_025314438_1] or GAPWK_RS11370 [WP_025316349_1]

41. Adenine transport via proton symport (reversible) (periplasm) (ADEt2rpp)
   Adenine [periplasm] + H+ [periplasm] <-> Adenine [cytosol] + H+ [cytosol]
   Genes: GAPWK_RS12860 [WP_038517589_1]

42. Adenosine transport in via proton symport (periplasm) (ADNt2pp)
   Adenosine [periplasm] + H+ [periplasm] <-> Adenosine [cytosol] + H+ [cytosol]
   Genes: GAPWK_RS04075 [WP_025315011_1] or GAPWK_RS09375 [WP_025315977_1]

43. 2-oxoglutarate reversible transport via symport (periplasm) (AKGt2rpp)
   2-Oxoglutarate [periplasm] + H+ [periplasm] <-> 2-Oxoglutarate [cytosol] + H+ [cytosol]

44. L-alanine transport in via proton symport (periplasm) (ALAt2pp)
   L-Alanine [periplasm] + H+ [periplasm] -> L-Alanine [cytosol] + H+ [cytosol]
   Genes: cycA [WP_025316164_1]

45. D-allose transport via ABC system (periplasm) (ALLabcpp)
   ATP [cytosol] + H2O [cytosol] + D-Allose [periplasm] -> ADP [cytosol] + D-Allose [cytosol] + H+ [cytosol] + Phosphate [cytosol]

46. Allantoin transport in via proton symport (periplasm) (ALLTNt2rpp)
   Allantoin [periplasm] + H+ [periplasm] <-> Allantoin [cytosol] + H+ [cytosol]

47. Arbutin transport via PEP:Pyr PTS (periplasm) (ARBTptspp)
   Phosphoenolpyruvate [cytosol] + Arbutin [periplasm] -> Arbutin 6-phosphate [cytosol] + Pyruvate [cytosol]
   Genes: (GAPWK_RS09190 [WP_025315940_1] and ptsH [WP_025316545_1] and ptsI [WP_025316546_1]) or (ptsH [WP_025316545_1] and ptsI [WP_025316546_1] and GAPWK_RS13260 [WP_025316697_1])

48. L-ascorbate transport via PEP:Pyr PTS (periplasm) (ASCBptspp)
   Phosphoenolpyruvate [cytosol] + L-Ascorbate [periplasm] -> L-ascorbate-6-phosphate [cytosol] + Pyruvate [cytosol]
   Genes: GAPWK_RS01830 [WP_025314594_1] and GAPWK_RS12035 [WP_025316473_1] and GAPWK_RS12040 [WP_025316474_1] and ptsH [WP_025316545_1] and ptsI [WP_025316546_1]

49. Arsenite transporter via sodium antiport (periplasm) (ASO3t4pp)
   Arsenite [cytosol] + Sodium [periplasm] -> Sodium [cytosol] + Arsenite [periplasm]

50. Arsenate reversible transport via symport (periplasm) (ASO4rt2rpp)
   H+ [periplasm] + Arsenate [periplasm] <-> Arsenate [cytosol] + H+ [cytosol]

51. L-aspartate transport via ABC system (periplasm) (ASPabcpp), EC 3.6.3.21
   ATP [cytosol] + H2O [cytosol] + L-Aspartate [periplasm] -> ADP [cytosol] + L-Aspartate [cytosol] + H+ [cytosol] + Phosphate [cytosol]
   Genes: GAPWK_RS03435 [WP_025314894_1] and GAPWK_RS03440 [WP_025314895_1] and GAPWK_RS03445 [WP_025314896_1] and GAPWK_RS03450 [WP_025314897_1]

52. L-aspartate transport in via proton symport (periplasm) (ASPt2pp)
   L-Aspartate [periplasm] + H+ [periplasm] -> L-Aspartate [cytosol] + H+ [cytosol]
   Genes: gltP [WP_025314520_1]

53. Beta-alanine transport in via proton symport (periplasm) (BALAt2pp)
   Beta-Alanine [periplasm] + H+ [periplasm] -> Beta-Alanine [cytosol] + H+ [cytosol]
   Genes: cycA [WP_025316164_1]

54. Benzoate transport in via proton symport (periplasm) (BZt1pp)
   H+ [periplasm] + Benzoate [periplasm] -> H+ [cytosol] + Benzoate [cytosol]
   Genes: GAPWK_RS08885 [WP_025315880_1]

55. Chitobiose transport via PEP:Pyr PTS (periplasm) (CHTBSptspp)
   Phosphoenolpyruvate [cytosol] + N,N'-diacetylchitobiose [periplasm] -> Diacetylchitobiose-6-phosphate [cytosol] + Pyruvate [cytosol]
   Genes: ptsI [WP_025316546_1]

56. Citrate transport periplasm (CITtupp)
   Citrate [periplasm] -> Citrate [cytosol]

57. CO2 transporter via diffusion (periplasm) (CO2tpp)
   CO2 [periplasm] <-> CO2 [cytosol]
   Genes: none (spontaneous)

58. D-carnitine outward transport (H+ antiport) (CRNDt2rpp)
   D-Carnitine [periplasm] + H+ [periplasm] <-> D-Carnitine [cytosol] + H+ [cytosol]
   Genes: GAPWK_RS01805 [WP_025314589_1] or proP [WP_025315089_1]

59. L-carnitine outward transport (H+ antiport) (CRNt2rpp)
   L-Carnitine [periplasm] + H+ [periplasm] <-> L-Carnitine [cytosol] + H+ [cytosol]
   Genes: GAPWK_RS01805 [WP_025314589_1] or proP [WP_025315089_1]

60. Cytosine transport in via proton symport (periplasm) (CSNt2pp)
   Cytosine [periplasm] + H+ [periplasm] -> Cytosine [cytosol] + H+ [cytosol]

61. Crotonobetaine transport via ABC system (periplasm) (CTBTabcpp)
   ATP [cytosol] + H2O [cytosol] + Crotonobetaine [periplasm] -> ADP [cytosol] + Crotonobetaine [cytosol] + H+ [cytosol] + Phosphate [cytosol]

62. Cronobetaine outward transport (H+ antiport) (CTBTt2rpp)
   Crotonobetaine [periplasm] + H+ [periplasm] <-> Crotonobetaine [cytosol] + H+ [cytosol]
   Genes: GAPWK_RS01805 [WP_025314589_1] or proP [WP_025315089_1]

63. L-cysteine export via ABC system (cytoplasm to periplasm) (CYSabc2pp), EC 3.6.3.21
   ATP [cytosol] + L-Cysteine [cytosol] + H2O [cytosol] -> ADP [cytosol] + H+ [cytosol] + Phosphate [cytosol] + L-Cysteine [periplasm]
   Genes: WP_025314903.1 and cydC [WP_080692416_1]

64. L-cysteine export via facilitated transport (CYStpp)
   L-Cysteine [cytosol] -> L-Cysteine [periplasm]
   Genes: GAPWK_RS01000 [WP_025314438_1] or GAPWK_RS11370 [WP_025316349_1]

65. Cytidine transport in via proton symport (periplasm) (CYTDt2pp)
   Cytidine [periplasm] + H+ [periplasm] <-> Cytidine [cytosol] + H+ [cytosol]
   Genes: GAPWK_RS04075 [WP_025315011_1] or GAPWK_RS09375 [WP_025315977_1]

66. Deoxyadenosine transport in via proton symport (periplasm) (DADNt2pp)
   Deoxyadenosine [periplasm] + H+ [periplasm] -> Deoxyadenosine [cytosol] + H+ [cytosol]
   Genes: GAPWK_RS09375 [WP_025315977_1]

67. D-alanine transport in via proton symport (periplasm) (DALAt2pp)
   D-Alanine [periplasm] + H+ [periplasm] -> D-Alanine [cytosol] + H+ [cytosol]
   Genes: cycA [WP_025316164_1]

68. M-diaminopimelic acid ABC transport (periplasm) (DAPabcpp)
   ATP [cytosol] + H2O [cytosol] + Meso-2,6-Diaminoheptanedioate [periplasm] -> Meso-2,6-Diaminoheptanedioate [cytosol] + ADP [cytosol] + H+ [cytosol] + Phosphate [cytosol]

69. Deoxycytidine transport in via proton symport (periplasm) (DCYTt2pp)
   Deoxycytidine [periplasm] + H+ [periplasm] -> Deoxycytidine [cytosol] + H+ [cytosol]
   Genes: GAPWK_RS09375 [WP_025315977_1]

70. 2-dehydro-3-deoxy-D-gluconate transport via proton symport, reversible (periplasm) (DDGLCNt2rpp)
   2-Dehydro-3-deoxy-D-gluconate [periplasm] + H+ [periplasm] <-> 2-Dehydro-3-deoxy-D-gluconate [cytosol] + H+ [cytosol]

71. Deoxyguanosine transport in via proton symport (periplasm) (DGSNt2pp)
   Deoxyguanosine [periplasm] + H+ [periplasm] -> Deoxyguanosine [cytosol] + H+ [cytosol]
   Genes: GAPWK_RS09375 [WP_025315977_1]

72. Dihydroxyacetone transport via facilitated diffusion (periplasm) (DHAtpp)
   Dihydroxyacetone [periplasm] <-> Dihydroxyacetone [cytosol]

73. Deoxyinosine transport in via proton symport (periplasm) (DINSt2pp)
   Deoxyinosine [periplasm] + H+ [periplasm] -> Deoxyinosine [cytosol] + H+ [cytosol]
   Genes: GAPWK_RS09375 [WP_025315977_1]

74. D-lactate transport via proton symport (periplasm) (D_LACt2pp)
   H+ [periplasm] + D-Lactate [periplasm] <-> H+ [cytosol] + D-Lactate [cytosol]

75. Deoxy D ribose transport via proton symport periplasm (DRIBtpp)
   H+ [periplasm] + Deoxyribose [periplasm] <-> H+ [cytosol] + Deoxyribose [cytosol]
   Genes: fucP [WP_025314522_1]

76. D-serine transport in via proton symport (periplasm) (DSERt2pp)
   H+ [periplasm] + D-Serine [periplasm] -> H+ [cytosol] + D-Serine [cytosol]
   Genes: cycA [WP_025316164_1]

77. Deoxyuridine transport in via proton symport (periplasm) (DURIt2pp)
   Deoxyuridine [periplasm] + H+ [periplasm] -> Deoxyuridine [cytosol] + H+ [cytosol]
   Genes: GAPWK_RS09375 [WP_025315977_1]

78. 1-deoxy-d-xyluose transport (DXYLUDtpp)
   H+ [periplasm] + 1-deoxy-D-xylulose [periplasm] -> 1-deoxy-D-xylulose [cytosol] + H+ [cytosol]

79. Ethanesulfonate transport via ABC system (periplasm) (ETHSO3abcpp)
   ATP [cytosol] + H2O [cytosol] + Ethanesulfonate [periplasm] -> ADP [cytosol] + Ethanesulfonate [cytosol] + H+ [cytosol] + Phosphate [cytosol]

80. Ethanol reversible transport via diffusion (periplasm) (ETOHtrpp)
   Ethanol [periplasm] <-> Ethanol [cytosol]
   Genes: none (spontaneous)

81. Fructose-6-phosphate transport via phosphate antiport (periplasm) (F6Pt6_2pp)
   2 Phosphate [cytosol] + D-Fructose 6-phosphate [periplasm] -> D-Fructose 6-phosphate [cytosol] + 2 Phosphate [periplasm]

82. Formaldehyde transport via diffusion (periplasm) (FALDtpp)
   Formaldehyde [periplasm] <-> Formaldehyde [cytosol]
   Genes: none (spontaneous)

83. Iron (II) transport via ABC system (GTP) (periplasm) (FE2Gabcpp)
   GTP [cytosol] + H2O [cytosol] + Fe2+ [periplasm] -> Fe2+ [cytosol] + GDP [cytosol] + H+ [cytosol] + Phosphate [cytosol]
   Genes: ychF [WP_025315897_1]

84. Iron (III) transport via ABC system (GTP) (periplasm) (FE3Gabcpp)
   GTP [cytosol] + H2O [cytosol] + Fe3+ [periplasm] -> Fe3+ [cytosol] + GDP [cytosol] + H+ [cytosol] + Phosphate [cytosol]
   Genes: ychF [WP_025315897_1]

85. Enterochelin transport (secretion) (FEENTERtpp)
   Enterochelin [cytosol] + H+ [periplasm] -> H+ [cytosol] + Enterochelin [periplasm]

86. Formamide transport (FOAMtrpp)
   Formamide [cytosol] <-> Formamide [periplasm]

87. Fructose transport via PEP:Pyr PTS (f6p generating) (periplasm) (FRUpts2pp)
   Phosphoenolpyruvate [cytosol] + D-Fructose [periplasm] -> D-Fructose 6-phosphate [cytosol] + Pyruvate [cytosol]
   Genes: (GAPWK_RS01535 [WP_025314535_1] and GAPWK_RS01540 [WP_025314536_1] and WP_025314648.1 and ptsH [WP_025316545_1]) or (GAPWK_RS01535 [WP_025314535_1] and GAPWK_RS01540 [WP_025314536_1] and WP_025314648.1 and ptsH [WP_025316545_1] and ptsI [WP_025316546_1])

88. D-fructose transport via PEP:Pyr PTS (periplasm) (FRUptspp)
   Phosphoenolpyruvate [cytosol] + D-Fructose [periplasm] -> D-Fructose 1-phosphate [cytosol] + Pyruvate [cytosol]
   Genes: (fruB [WP_025314664_1] and fruA [WP_025314666_1] and ptsH [WP_025316545_1]) or (fruB [WP_025314664_1] and fruA [WP_025314666_1] and ptsH [WP_025316545_1] and ptsI [WP_025316546_1])

89. D-fructuronate transport via proton symport, reversible (periplasm) (FRUURt2rpp)
   D-Fructuronate [periplasm] + H+ [periplasm] <-> D-Fructuronate [cytosol] + H+ [cytosol]

90. L-fucose transport via proton symport (periplasm) (FUCtpp)
   L-Fucose [periplasm] + H+ [periplasm] <-> L-Fucose [cytosol] + H+ [cytosol]
   Genes: fucP [WP_025314522_1]

91. Glucose-6-phosphate transport via phosphate antiport (periplasm) (G6Pt6_2pp)
   2 Phosphate [cytosol] + D-Glucose 6-phosphate [periplasm] -> D-Glucose 6-phosphate [cytosol] + 2 Phosphate [periplasm]

92. L-galactonate transport via proton symport (periplasm) (GALCTNLt2pp)
   L-Galactonate [periplasm] + H+ [periplasm] -> L-Galactonate [cytosol] + H+ [cytosol]
   Genes: WP_025315233.1

93. D-galactonate transport via proton symport (periplasm) (GALCTNt2pp)
   D-Galactonate [periplasm] + H+ [periplasm] -> D-Galactonate [cytosol] + H+ [cytosol]

94. D-galactarte transport via proton symport, reversible (periplasm) (GALCTt2rpp)
   D-Galactarate [periplasm] + H+ [periplasm] <-> D-Galactarate [cytosol] + H+ [cytosol]
   Genes: GAPWK_RS01985 [WP_025314620_1] or GAPWK_RS12475 [WP_025316553_1]

95. Galactitol transport via PEP:Pyr PTS (periplasm) (GALTptspp)
   Phosphoenolpyruvate [cytosol] + Galactitol [periplasm] -> Galactitol 1-phosphate [cytosol] + Pyruvate [cytosol]
   Genes: (gatB [WP_025314420_1] and GAPWK_RS00910 [WP_025314421_1] and GAPWK_RS02610 [WP_025314741_1] and ptsH [WP_025316545_1] and ptsI [WP_025316546_1]) or (gatB [WP_025314420_1] and GAPWK_RS00910 [WP_025314421_1] and ptsH [WP_025316545_1] and ptsI [WP_025316546_1] and gatA [WP_038516986_1])

96. D-galacturonate transport via proton symport, reversible (periplasm) (GALURt2rpp)
   D-Galacturonate [periplasm] + H+ [periplasm] <-> D-Galacturonate [cytosol] + H+ [cytosol]
   Genes: GAPWK_RS11305 [WP_025316338_1]

97. D-glucosamine transport via PEP:Pyr PTS (periplasm) (GAMptspp)
   Phosphoenolpyruvate [cytosol] + D-Glucosamine [periplasm] -> D-Glucosamine 6-phosphate [cytosol] + Pyruvate [cytosol]
   Genes: (GAPWK_RS01535 [WP_025314535_1] and GAPWK_RS01540 [WP_025314536_1] and WP_025314648.1 and ptsH [WP_025316545_1]) or (GAPWK_RS01535 [WP_025314535_1] and GAPWK_RS01540 [WP_025314536_1] and WP_025314648.1 and ptsH [WP_025316545_1] and ptsI [WP_025316546_1])

98. D-gluconate transport via proton symport, reversible (periplasm) (GLCNt2rpp)
   D-Gluconate [periplasm] + H+ [periplasm] <-> D-Gluconate [cytosol] + H+ [cytosol]
   Genes: dsdX [WP_025315009_1] or gntT [WP_025315935_1]

99. D-glucose transport via PEP:Pyr PTS (periplasm) (GLCptspp)
   Phosphoenolpyruvate [cytosol] + D-Glucose [periplasm] -> D-Glucose 6-phosphate [cytosol] + Pyruvate [cytosol]
   Genes: (ptsH [WP_025316545_1] and crr [WP_025316547_1]) or (GAPWK_RS01535 [WP_025314535_1] and GAPWK_RS01540 [WP_025314536_1] and WP_025314648.1 and ptsH [WP_025316545_1]) or (GAPWK_RS01535 [WP_025314535_1] and GAPWK_RS01540 [WP_025314536_1] and WP_025314648.1 and ptsH [WP_025316545_1] and ptsI [WP_025316546_1])

100. D-glucarate transport via proton symport, reversible (periplasm) (GLCRt2rpp)
   D-Glucarate [periplasm] + H+ [periplasm] <-> D-Glucarate [cytosol] + H+ [cytosol]
   Genes: GAPWK_RS01985 [WP_025314620_1] or GAPWK_RS12475 [WP_025316553_1]

101. D-glucuronate transport via proton symport, reversible (periplasm) (GLCURt2rpp)
   D-Glucuronate [periplasm] + H+ [periplasm] <-> D-Glucuronate [cytosol] + H+ [cytosol]
   Genes: GAPWK_RS11305 [WP_025316338_1]

102. L-glutamine transport via ABC system (periplasm) (GLNabcpp), EC 3.6.3.21
   ATP [cytosol] + H2O [cytosol] + L-Glutamine [periplasm] -> ADP [cytosol] + L-Glutamine [cytosol] + H+ [cytosol] + Phosphate [cytosol]
   Genes: (GAPWK_RS04425 [WP_025315066_1] and GAPWK_RS12530 [WP_025316564_1] and GAPWK_RS12540 [WP_025316566_1]) or (GAPWK_RS04425 [WP_025315066_1] and GAPWK_RS12530 [WP_025316564_1] and WP_080692534.1)

103. L-glutamate transport via ABC system (periplasm) (GLUabcpp), EC 3.6.3.21
   ATP [cytosol] + H2O [cytosol] + L-Glutamate [periplasm] -> ADP [cytosol] + L-Glutamate [cytosol] + H+ [cytosol] + Phosphate [cytosol]
   Genes: GAPWK_RS03435 [WP_025314894_1] and GAPWK_RS03440 [WP_025314895_1] and GAPWK_RS03445 [WP_025314896_1] and GAPWK_RS03450 [WP_025314897_1]

104. 4-aminobutyrate/glutamate antiport (periplasm) (GLUABUTt7pp)
   4-Aminobutanoate [cytosol] + L-Glutamate [periplasm] <-> L-Glutamate [cytosol] + 4-Aminobutanoate [periplasm]
   Genes: GAPWK_RS02075 [WP_025314637_1]

105. L-glutamate transport via proton symport, reversible (periplasm) (GLUt2rpp)
   L-Glutamate [periplasm] + H+ [periplasm] <-> L-Glutamate [cytosol] + H+ [cytosol]
   Genes: gltP [WP_025314520_1]

106. Na+/glutamate symport (periplasm) (GLUt4pp)
   L-Glutamate [periplasm] + Sodium [periplasm] -> L-Glutamate [cytosol] + Sodium [cytosol]
   Genes: gltS [WP_000599533_1]

107. Glyceraldehyde facilitated diffusion (periplasm) (GLYALDtpp)
   D-Glyceraldehyde [periplasm] <-> D-Glyceraldehyde [cytosol]

108. Glycine betaine transport via proton symport (periplasm) (GLYBt2pp)
   Glycine betaine [periplasm] + H+ [periplasm] -> Glycine betaine [cytosol] + H+ [cytosol]
   Genes: proP [WP_025315089_1]

109. Sn-Glycerol 2-phosphate transport via ABC system (periplasm) (GLYC2Pabcpp)
   ATP [cytosol] + H2O [cytosol] + Glycerol 2-phosphate [periplasm] -> ADP [cytosol] + Glycerol 2-phosphate [cytosol] + H+ [cytosol] + Phosphate [cytosol]

110. D-glycerate transport via proton symport, reversible (periplasm) (GLYCAt2rpp)
   (R)-Glycerate [periplasm] + H+ [periplasm] <-> (R)-Glycerate [cytosol] + H+ [cytosol]
   Genes: GAPWK_RS01985 [WP_025314620_1] or GAPWK_RS12475 [WP_025316553_1]

111. Glycerol transport via channel (periplasm) (GLYCtpp)
   Glycerol [cytosol] <-> Glycerol [periplasm]
   Genes: none (spontaneous)

112. Glycine transport in via proton symport (periplasm) (GLYt2pp)
   Glycine [periplasm] + H+ [periplasm] -> Glycine [cytosol] + H+ [cytosol]
   Genes: cycA [WP_025316164_1]

113. Guanosine transport in via proton symport (periplasm) (GSNt2pp)
   Guanosine [periplasm] + H+ [periplasm] -> Guanosine [cytosol] + H+ [cytosol]
   Genes: GAPWK_RS09375 [WP_025315977_1]

114. Glutathione export via ABC system (cytoplasm to periplasm) (GTHRDabc2pp)
   ATP [cytosol] + Reduced glutathione [cytosol] + H2O [cytosol] -> ADP [cytosol] + H+ [cytosol] + Phosphate [cytosol] + Reduced glutathione [periplasm]
   Genes: WP_025314903.1 and cydC [WP_080692416_1]

115. H2O transport via diffusion (periplasm) (H2Otpp)
   H2O [periplasm] <-> H2O [cytosol]
   Genes: none (spontaneous)